# Streptomycin biosynthesis - Mycobacteroides abscessus ATCC 19977
KEGG pathway mab00521
Organism: Mycobacteroides abscessus ATCC 19977 (Prokaryotes > Bacteria > Actinomycetota > Mycobacteroides)
The steps and any description are KEGG's general ones. This genome's genes are matched to them by orthology.
Class: Metabolism > Biosynthesis of other secondary metabolites

dTDP-L-Rha biosynthesis, Glc-1P => dTDP-L-Rha (module M00793, complete in this genome):
(1) D-Glucose 1-phosphate => dTDP-glucose. dTTP + D-Glucose 1-phosphate <=> Diphosphate + dTDP-glucose (R02328, EC 2.7.7.24). Catalysed by glucose-1-phosphate thymidylyltransferase: MAB_4113.
(2) dTDP-glucose => dTDP-4-oxo-6-deoxy-D-glucose. dTDP-glucose <=> dTDP-4-oxo-6-deoxy-D-glucose + H2O (R06513, EC 4.2.1.46). Catalysed by dTDP-glucose 4,6-dehydratase: MAB_3779.
(3) dTDP-4-oxo-6-deoxy-D-glucose <=> dTDP-4-dehydro-beta-L-rhamnose (R06514, EC 5.1.3.13). Catalysed by dTDP-4-dehydrorhamnose 3,5-epimerase: MAB_3780.
(4) dTDP-4-dehydro-beta-L-rhamnose => dTDP-L-rhamnose. dTDP-L-rhamnose + NADP+ <=> dTDP-4-dehydro-beta-L-rhamnose + NADPH + H+ (R02777, EC 1.1.1.133). Catalysed by dTDP-4-dehydrorhamnose reductase: MAB_3613c.

Further reactions:
- D-Glucose 1-phosphate <=> D-Glucose 6-phosphate (R08639, EC 5.4.2.2). Catalysed by phosphoglucomutase: MAB_3450c.
- D-Glucose 6-phosphate <=> 1D-myo-Inositol 3-phosphate (R07324, EC 5.5.1.4). Catalysed by myo-inositol-1-phosphate synthase: MAB_4907.
- 1D-myo-Inositol 3-phosphate => myo-Inositol. 1D-myo-Inositol 3-phosphate + H2O <=> myo-Inositol + Orthophosphate (R01187, EC 3.1.3.25). Catalysed by myo-inositol-1(or 4)-monophosphatase: MAB_2665c, MAB_3007c.

Modules complete in this genome:
- dTDP-L-Rha biosynthesis, Glc-1P => dTDP-L-Rha (M00793)
